Propanoate metabolism in Gardnerella vaginalis
Subsystem of 2702.103 (emmamglass/Gardnerella_Pangenome), a genome-scale metabolic model of Gardnerella vaginalis. It holds 5 reactions and 6 genes.
The model file names no subsystems; reactions are grouped by the subsystem or pathway that their identifiers have in BiGG, VMH, KEGG or MetaCyc, so a group may be only a fragment of its pathway.
The model names genes by KEGG entries, such as gvg:HMPREF0421_20527. These are probably homologs, not this organism's own genes.

- 2-Hydroxybutyrate + NAD ⇌ NADH + H+ + 2-Oxobutyrate in the cytosol. 2-Hydroxybutyrate:NAD+ oxidoreductase (EC 1.1.1.27), encoded by gvg:HMPREF0421_20527 or gvh:HMPREF9231_0845.
- 2-Oxobutyrate + CoA ⇌ Propionyl-CoA + Formate in the cytosol. 2-Oxobutanoate formate lyase (EC 2.3.1.-, 2.3.1.54), encoded by gvg:HMPREF0421_20633.
- Phosphate + Propionyl-CoA ⇌ Propionyl phosphate + CoA in the cytosol. PTAALT-RXN (EC 2.3.1.-, 2.3.1.222, 2.3.1.8), encoded by gvh:HMPREF9231_0975.
- Propionate + ATP ⇌ ADP + Propionyl phosphate in the cytosol. ATP:propanoate phosphotransferase (EC 2.7.2.1, 2.7.2.15), encoded by gvh:HMPREF9231_0976.
- 1,2-Propanediol + NAD ⇌ NADH + H+ + L-Lactaldehyde in the cytosol. Propane-1,2-diol:NAD+ oxidoreductase (EC 1.1.1.77), encoded by gvh:HMPREF9231_0868.

Genes: gvg:HMPREF0421_20633, gvg:HMPREF0421_20527, gvh:HMPREF9231_0845, gvh:HMPREF9231_0975, gvh:HMPREF9231_0976, gvh:HMPREF9231_0868